modelKMX_Amylase (edkerk/pcSecYeastSpecies): Transport (part 94 of 102)
Organism: an organism or community that the file does not name
21476 reactions and 269 genes.
The model file names no subsystems; reactions are grouped by the subsystem or pathway that their identifiers have in BiGG, VMH, KEGG or MetaCyc, so a group may be only a fragment of its pathway.

- D-xylose [extracellular] => D-xylose [cytoplasm]. diffusion: D-xylose [e]<=>[c], encoded by KLMA_50364.
- D-xylose [cytoplasm] => D-xylose [extracellular]. diffusion: D-xylose [e]<=>[c], encoded by KLMA_50364.
- D-xylose [extracellular] => D-xylose [cytoplasm]. diffusion: D-xylose [e]<=>[c], encoded by KLMA_60507.
- D-xylose [cytoplasm] => D-xylose [extracellular]. diffusion: D-xylose [e]<=>[c], encoded by KLMA_60507.
- D-xylose [extracellular] => D-xylose [cytoplasm]. diffusion: D-xylose [e]<=>[c], encoded by KLMA_30607.
- D-xylose [cytoplasm] => D-xylose [extracellular]. diffusion: D-xylose [e]<=>[c], encoded by KLMA_30607.
- D-xylose [extracellular] => D-xylose [cytoplasm]. diffusion: D-xylose [e]<=>[c], encoded by KLMA_60180.
- D-xylose [cytoplasm] => D-xylose [extracellular]. diffusion: D-xylose [e]<=>[c], encoded by KLMA_60180.
- D-xylose [extracellular] => D-xylose [cytoplasm]. diffusion: D-xylose [e]<=>[c], encoded by KLMA_70145.
- D-xylose [cytoplasm] => D-xylose [extracellular]. diffusion: D-xylose [e]<=>[c], encoded by KLMA_70145.
- D-xylose [extracellular] => D-xylose [cytoplasm]. diffusion: D-xylose [e]<=>[c], encoded by KLMA_80101.
- D-xylose [cytoplasm] => D-xylose [extracellular]. diffusion: D-xylose [e]<=>[c], encoded by KLMA_80101.
- D-xylose [extracellular] => D-xylose [cytoplasm]. diffusion: D-xylose [e]<=>[c], encoded by KLMA_10546.
- D-xylose [cytoplasm] => D-xylose [extracellular]. diffusion: D-xylose [e]<=>[c], encoded by KLMA_10546.
- D-xylose [extracellular] => D-xylose [cytoplasm]. diffusion: D-xylose [e]<=>[c], encoded by KLMA_10547.
- D-xylose [cytoplasm] => D-xylose [extracellular]. diffusion: D-xylose [e]<=>[c], encoded by KLMA_10547.
- D-xylose [extracellular] => D-xylose [cytoplasm]. diffusion: D-xylose [e]<=>[c], encoded by KLMA_50032.
- D-xylose [cytoplasm] => D-xylose [extracellular]. diffusion: D-xylose [e]<=>[c], encoded by KLMA_50032.
- D-xylose [extracellular] => D-xylose [cytoplasm]. diffusion: D-xylose [e]<=>[c], encoded by KLMA_80389.
- D-xylose [cytoplasm] => D-xylose [extracellular]. diffusion: D-xylose [e]<=>[c], encoded by KLMA_80389.
- D-xylose [extracellular] => D-xylose [cytoplasm]. diffusion: D-xylose [e]<=>[c], encoded by KLMA_70003.
- D-xylose [cytoplasm] => D-xylose [extracellular]. diffusion: D-xylose [e]<=>[c], encoded by KLMA_70003.
- D-xylose [extracellular] => D-xylose [cytoplasm]. diffusion: D-xylose [e]<=>[c], encoded by KLMA_80273.
- D-xylose [cytoplasm] => D-xylose [extracellular]. diffusion: D-xylose [e]<=>[c], encoded by KLMA_80273.
- D-xylose [extracellular] => D-xylose [cytoplasm]. diffusion: D-xylose [e]<=>[c], encoded by KLMA_50360.
- D-xylose [cytoplasm] => D-xylose [extracellular]. diffusion: D-xylose [e]<=>[c], encoded by KLMA_50360.
- D-xylose [extracellular] => D-xylose [cytoplasm]. diffusion: D-xylose [e]<=>[c], encoded by KLMA_50361.
- D-xylose [cytoplasm] => D-xylose [extracellular]. diffusion: D-xylose [e]<=>[c], encoded by KLMA_50361.
- H+ [extracellular] + ethanolamine [extracellular] => H+ [cytoplasm] + ethanolamine [cytoplasm]. symport: ethanolamine, H+ [e]<=>[c], encoded by KLMA_50040.
- H+ [cytoplasm] + ethanolamine [cytoplasm] => H+ [extracellular] + ethanolamine [extracellular]. symport: ethanolamine, H+ [e]<=>[c], encoded by KLMA_50040.
- H+ [extracellular] + ethanolamine [extracellular] => H+ [cytoplasm] + ethanolamine [cytoplasm]. symport: ethanolamine, H+ [e]<=>[c], encoded by KLMA_40123.
- H+ [cytoplasm] + ethanolamine [cytoplasm] => H+ [extracellular] + ethanolamine [extracellular]. symport: ethanolamine, H+ [e]<=>[c], encoded by KLMA_40123.
- H+ [extracellular] + ethanolamine [extracellular] => H+ [cytoplasm] + ethanolamine [cytoplasm]. symport: ethanolamine, H+ [e]<=>[c], encoded by KLMA_10394.
- H+ [cytoplasm] + ethanolamine [cytoplasm] => H+ [extracellular] + ethanolamine [extracellular]. symport: ethanolamine, H+ [e]<=>[c], encoded by KLMA_10394.
- H+ [extracellular] + ethanolamine [extracellular] => H+ [cytoplasm] + ethanolamine [cytoplasm]. symport: ethanolamine, H+ [e]<=>[c], encoded by KLMA_10071.
- H+ [cytoplasm] + ethanolamine [cytoplasm] => H+ [extracellular] + ethanolamine [extracellular]. symport: ethanolamine, H+ [e]<=>[c], encoded by KLMA_10071.
- H+ [extracellular] + ethanolamine [extracellular] => H+ [cytoplasm] + ethanolamine [cytoplasm]. symport: ethanolamine, H+ [e]<=>[c], encoded by KLMA_80054.
- H+ [cytoplasm] + ethanolamine [cytoplasm] => H+ [extracellular] + ethanolamine [extracellular]. symport: ethanolamine, H+ [e]<=>[c], encoded by KLMA_80054.
- H+ [extracellular] + ethanolamine [extracellular] => H+ [cytoplasm] + ethanolamine [cytoplasm]. symport: ethanolamine, H+ [e]<=>[c], encoded by KLMA_50232.
- H+ [cytoplasm] + ethanolamine [cytoplasm] => H+ [extracellular] + ethanolamine [extracellular]. symport: ethanolamine, H+ [e]<=>[c], encoded by KLMA_50232.
- H+ [extracellular] + ethanolamine [extracellular] => H+ [cytoplasm] + ethanolamine [cytoplasm]. symport: ethanolamine, H+ [e]<=>[c], encoded by KLMA_10532.
- H+ [cytoplasm] + ethanolamine [cytoplasm] => H+ [extracellular] + ethanolamine [extracellular]. symport: ethanolamine, H+ [e]<=>[c], encoded by KLMA_10532.
- H+ [extracellular] + glycerol [extracellular] => H+ [cytoplasm] + glycerol [cytoplasm]. symport: glycerol vs H+ [e]=>[c], encoded by KLMA_60361.
- H+ [cytoplasm] + glycerol [cytoplasm] => H+ [extracellular] + glycerol [extracellular]. symport: glycerol, H+ [e]<=>[c], encoded by KLMA_50362.
- H+ [extracellular] + glycerol [extracellular] => H+ [cytoplasm] + glycerol [cytoplasm]. symport: glycerol, H+ [e]<=>[c], encoded by KLMA_50362.
- H+ [cytoplasm] + glycerol [cytoplasm] => H+ [extracellular] + glycerol [extracellular]. symport: glycerol, H+ [e]<=>[c], encoded by KLMA_20402.
- H+ [extracellular] + glycerol [extracellular] => H+ [cytoplasm] + glycerol [cytoplasm]. symport: glycerol, H+ [e]<=>[c], encoded by KLMA_20402.
- H+ [cytoplasm] + glycerol [cytoplasm] => H+ [extracellular] + glycerol [extracellular]. symport: glycerol, H+ [e]<=>[c], encoded by KLMA_20580.
- H+ [extracellular] + glycerol [extracellular] => H+ [cytoplasm] + glycerol [cytoplasm]. symport: glycerol, H+ [e]<=>[c], encoded by KLMA_20580.
- H+ [cytoplasm] + glycerol [cytoplasm] => H+ [extracellular] + glycerol [extracellular]. symport: glycerol, H+ [e]<=>[c], encoded by KLMA_70050.
- H+ [extracellular] + glycerol [extracellular] => H+ [cytoplasm] + glycerol [cytoplasm]. symport: glycerol, H+ [e]<=>[c], encoded by KLMA_70050.
- H+ [cytoplasm] + glycerol [cytoplasm] => H+ [extracellular] + glycerol [extracellular]. symport: glycerol, H+ [e]<=>[c], encoded by KLMA_20830.
- H+ [extracellular] + glycerol [extracellular] => H+ [cytoplasm] + glycerol [cytoplasm]. symport: glycerol, H+ [e]<=>[c], encoded by KLMA_20830.
- H+ [cytoplasm] + glycerol [cytoplasm] => H+ [extracellular] + glycerol [extracellular]. symport: glycerol, H+ [e]<=>[c], encoded by KLMA_30010.
- H+ [extracellular] + glycerol [extracellular] => H+ [cytoplasm] + glycerol [cytoplasm]. symport: glycerol, H+ [e]<=>[c], encoded by KLMA_30010.
- H+ [cytoplasm] + glycerol [cytoplasm] => H+ [extracellular] + glycerol [extracellular]. symport: glycerol, H+ [e]<=>[c], encoded by KLMA_30728.
- H+ [extracellular] + glycerol [extracellular] => H+ [cytoplasm] + glycerol [cytoplasm]. symport: glycerol, H+ [e]<=>[c], encoded by KLMA_30728.
- H+ [cytoplasm] + glycerol [cytoplasm] => H+ [extracellular] + glycerol [extracellular]. symport: glycerol, H+ [e]<=>[c], encoded by KLMA_80005.
- H+ [extracellular] + glycerol [extracellular] => H+ [cytoplasm] + glycerol [cytoplasm]. symport: glycerol, H+ [e]<=>[c], encoded by KLMA_80005.
- H+ [cytoplasm] + glycerol [cytoplasm] => H+ [extracellular] + glycerol [extracellular]. symport: glycerol, H+ [e]<=>[c], encoded by KLMA_20638.
- H+ [extracellular] + glycerol [extracellular] => H+ [cytoplasm] + glycerol [cytoplasm]. symport: glycerol, H+ [e]<=>[c], encoded by KLMA_20638.
- H+ [cytoplasm] + glycerol [cytoplasm] => H+ [extracellular] + glycerol [extracellular]. symport: glycerol, H+ [e]<=>[c], encoded by KLMA_50363.
- H+ [extracellular] + glycerol [extracellular] => H+ [cytoplasm] + glycerol [cytoplasm]. symport: glycerol, H+ [e]<=>[c], encoded by KLMA_50363.
- H+ [cytoplasm] + glycerol [cytoplasm] => H+ [extracellular] + glycerol [extracellular]. symport: glycerol, H+ [e]<=>[c], encoded by KLMA_10545.
- H+ [extracellular] + glycerol [extracellular] => H+ [cytoplasm] + glycerol [cytoplasm]. symport: glycerol, H+ [e]<=>[c], encoded by KLMA_10545.
- H+ [cytoplasm] + glycerol [cytoplasm] => H+ [extracellular] + glycerol [extracellular]. symport: glycerol, H+ [e]<=>[c], encoded by KLMA_50364.
- H+ [extracellular] + glycerol [extracellular] => H+ [cytoplasm] + glycerol [cytoplasm]. symport: glycerol, H+ [e]<=>[c], encoded by KLMA_50364.
- H+ [cytoplasm] + glycerol [cytoplasm] => H+ [extracellular] + glycerol [extracellular]. symport: glycerol, H+ [e]<=>[c], encoded by KLMA_60507.
- H+ [extracellular] + glycerol [extracellular] => H+ [cytoplasm] + glycerol [cytoplasm]. symport: glycerol, H+ [e]<=>[c], encoded by KLMA_60507.
- H+ [cytoplasm] + glycerol [cytoplasm] => H+ [extracellular] + glycerol [extracellular]. symport: glycerol, H+ [e]<=>[c], encoded by KLMA_30607.
- H+ [extracellular] + glycerol [extracellular] => H+ [cytoplasm] + glycerol [cytoplasm]. symport: glycerol, H+ [e]<=>[c], encoded by KLMA_30607.
- H+ [cytoplasm] + glycerol [cytoplasm] => H+ [extracellular] + glycerol [extracellular]. symport: glycerol, H+ [e]<=>[c], encoded by KLMA_60180.
- H+ [extracellular] + glycerol [extracellular] => H+ [cytoplasm] + glycerol [cytoplasm]. symport: glycerol, H+ [e]<=>[c], encoded by KLMA_60180.
- H+ [cytoplasm] + glycerol [cytoplasm] => H+ [extracellular] + glycerol [extracellular]. symport: glycerol, H+ [e]<=>[c], encoded by KLMA_70145.
- H+ [extracellular] + glycerol [extracellular] => H+ [cytoplasm] + glycerol [cytoplasm]. symport: glycerol, H+ [e]<=>[c], encoded by KLMA_70145.
- H+ [cytoplasm] + glycerol [cytoplasm] => H+ [extracellular] + glycerol [extracellular]. symport: glycerol, H+ [e]<=>[c], encoded by KLMA_80101.
- H+ [extracellular] + glycerol [extracellular] => H+ [cytoplasm] + glycerol [cytoplasm]. symport: glycerol, H+ [e]<=>[c], encoded by KLMA_80101.
- H+ [cytoplasm] + glycerol [cytoplasm] => H+ [extracellular] + glycerol [extracellular]. symport: glycerol, H+ [e]<=>[c], encoded by KLMA_10546.
- H+ [extracellular] + glycerol [extracellular] => H+ [cytoplasm] + glycerol [cytoplasm]. symport: glycerol, H+ [e]<=>[c], encoded by KLMA_10546.
- H+ [cytoplasm] + glycerol [cytoplasm] => H+ [extracellular] + glycerol [extracellular]. symport: glycerol, H+ [e]<=>[c], encoded by KLMA_10547.
- H+ [extracellular] + glycerol [extracellular] => H+ [cytoplasm] + glycerol [cytoplasm]. symport: glycerol, H+ [e]<=>[c], encoded by KLMA_10547.
- H+ [cytoplasm] + glycerol [cytoplasm] => H+ [extracellular] + glycerol [extracellular]. symport: glycerol, H+ [e]<=>[c], encoded by KLMA_50032.
- H+ [extracellular] + glycerol [extracellular] => H+ [cytoplasm] + glycerol [cytoplasm]. symport: glycerol, H+ [e]<=>[c], encoded by KLMA_50032.
- H+ [cytoplasm] + glycerol [cytoplasm] => H+ [extracellular] + glycerol [extracellular]. symport: glycerol, H+ [e]<=>[c], encoded by KLMA_80389.
- H+ [extracellular] + glycerol [extracellular] => H+ [cytoplasm] + glycerol [cytoplasm]. symport: glycerol, H+ [e]<=>[c], encoded by KLMA_80389.
- H+ [cytoplasm] + glycerol [cytoplasm] => H+ [extracellular] + glycerol [extracellular]. symport: glycerol, H+ [e]<=>[c], encoded by KLMA_70003.
- H+ [extracellular] + glycerol [extracellular] => H+ [cytoplasm] + glycerol [cytoplasm]. symport: glycerol, H+ [e]<=>[c], encoded by KLMA_70003.
- H+ [cytoplasm] + glycerol [cytoplasm] => H+ [extracellular] + glycerol [extracellular]. symport: glycerol, H+ [e]<=>[c], encoded by KLMA_80273.
- H+ [extracellular] + glycerol [extracellular] => H+ [cytoplasm] + glycerol [cytoplasm]. symport: glycerol, H+ [e]<=>[c], encoded by KLMA_80273.
- H+ [cytoplasm] + glycerol [cytoplasm] => H+ [extracellular] + glycerol [extracellular]. symport: glycerol, H+ [e]<=>[c], encoded by KLMA_50360.
- H+ [extracellular] + glycerol [extracellular] => H+ [cytoplasm] + glycerol [cytoplasm]. symport: glycerol, H+ [e]<=>[c], encoded by KLMA_50360.
- H+ [cytoplasm] + glycerol [cytoplasm] => H+ [extracellular] + glycerol [extracellular]. symport: glycerol, H+ [e]<=>[c], encoded by KLMA_50361.
- H+ [extracellular] + glycerol [extracellular] => H+ [cytoplasm] + glycerol [cytoplasm]. symport: glycerol, H+ [e]<=>[c], encoded by KLMA_50361.
- glycerol [cytoplasm] => glycerol [extracellular]. diffusion: glycerol [e]<=>[c], encoded by KLMA_80411.
- glycerol [extracellular] => glycerol [cytoplasm]. diffusion: glycerol [e]<=>[c], encoded by KLMA_80411.
- H+ [extracellular] + iron [extracellular] => H+ [cytoplasm] + iron [cytoplasm]. symport: H+, iron [e]=>[c], encoded by KLMA_40419.
- H+ [extracellular] + iron [cytoplasm] => H+ [cytoplasm] + iron [extracellular]. antiport: H+ vs iron [c]<=>[e], encoded by KLMA_60531.
- H+ [extracellular] + iron [extracellular] => H+ [cytoplasm] + iron [cytoplasm]. symport: H+, iron [e]=>[c], encoded by KLMA_30583.
- H+ [extracellular] + iron [cytoplasm] => H+ [cytoplasm] + iron [extracellular]. antiport: H+ vs iron [c]<=>[e], encoded by KLMA_80106.
- H+ [extracellular] + iron [extracellular] => H+ [cytoplasm] + iron [cytoplasm]. symport: H+, iron [e]=>[c], encoded by KLMA_20690.
- H+ [extracellular] + iron [cytoplasm] => H+ [cytoplasm] + iron [extracellular]. antiport: H+ vs iron [c]<=>[e], encoded by KLMA_60041.
- H+ [extracellular] + iron [extracellular] => H+ [cytoplasm] + iron [cytoplasm]. symport: H+, iron [e]=>[c], encoded by KLMA_40070.
- H+ [extracellular] + iron [cytoplasm] => H+ [cytoplasm] + iron [extracellular]. antiport: H+ vs iron [c]<=>[e], encoded by KLMA_30093.
- H+ [cytoplasm] + iron [extracellular] => H+ [extracellular] + iron [cytoplasm]. antiport: H+ vs iron [c]<=>[e], encoded by KLMA_60531.
- H+ [extracellular] + iron [cytoplasm] => H+ [cytoplasm] + iron [extracellular]. antiport: H+ vs iron [c]<=>[e], encoded by KLMA_20795.
- H+ [cytoplasm] + iron [extracellular] => H+ [extracellular] + iron [cytoplasm]. antiport: H+ vs iron [c]<=>[e], encoded by KLMA_80106.
- H+ [extracellular] + iron [cytoplasm] => H+ [cytoplasm] + iron [extracellular]. antiport: H+ vs iron [c]<=>[e], encoded by KLMA_20485.
- H+ [cytoplasm] + iron [extracellular] => H+ [extracellular] + iron [cytoplasm]. antiport: H+ vs iron [c]<=>[e], encoded by KLMA_60041.
- H+ [extracellular] + iron [cytoplasm] => H+ [cytoplasm] + iron [extracellular]. antiport: H+ vs iron [c]<=>[e], encoded by KLMA_50433.
- H+ [cytoplasm] + iron [extracellular] => H+ [extracellular] + iron [cytoplasm]. antiport: H+ vs iron [c]<=>[e], encoded by KLMA_30093.
- H+ [mitochondrion] + iron [cytoplasm] => H+ [cytoplasm] + iron [mitochondrion]. antiport: H+ vs iron [m]<=>[c], encoded by KLMA_60531.
- H+ [cytoplasm] + iron [mitochondrion] => H+ [mitochondrion] + iron [cytoplasm]. antiport: H+ vs iron [m]<=>[c], encoded by KLMA_60531.
- H+ [mitochondrion] + iron [cytoplasm] => H+ [cytoplasm] + iron [mitochondrion]. antiport: H+ vs iron [m]<=>[c], encoded by KLMA_80106.
- H+ [cytoplasm] + iron [mitochondrion] => H+ [mitochondrion] + iron [cytoplasm]. antiport: H+ vs iron [m]<=>[c], encoded by KLMA_80106.
- H+ [mitochondrion] + iron [cytoplasm] => H+ [cytoplasm] + iron [mitochondrion]. antiport: H+ vs iron [m]<=>[c], encoded by KLMA_60338.
- H+ [cytoplasm] + iron [mitochondrion] => H+ [mitochondrion] + iron [cytoplasm]. antiport: H+ vs iron [m]<=>[c], encoded by KLMA_60338.
- H+ [mitochondrion] + iron [cytoplasm] => H+ [cytoplasm] + iron [mitochondrion]. antiport: H+ vs iron [m]<=>[c], encoded by KLMA_60041.
- H+ [cytoplasm] + iron [mitochondrion] => H+ [mitochondrion] + iron [cytoplasm]. antiport: H+ vs iron [m]<=>[c], encoded by KLMA_60041.
- H+ [mitochondrion] + iron [cytoplasm] => H+ [cytoplasm] + iron [mitochondrion]. antiport: H+ vs iron [m]<=>[c], encoded by KLMA_30093.
- H+ [cytoplasm] + iron [mitochondrion] => H+ [mitochondrion] + iron [cytoplasm]. antiport: H+ vs iron [m]<=>[c], encoded by KLMA_30093.
- H+ [mitochondrion] + iron [cytoplasm] => H+ [cytoplasm] + iron [mitochondrion]. antiport: H+ vs iron [m]<=>[c], encoded by KLMA_20795.
- H+ [cytoplasm] + iron [mitochondrion] => H+ [mitochondrion] + iron [cytoplasm]. antiport: H+ vs iron [m]<=>[c], encoded by KLMA_20795.
- H+ [mitochondrion] + iron [cytoplasm] => H+ [cytoplasm] + iron [mitochondrion]. antiport: H+ vs iron [m]<=>[c], encoded by KLMA_20485.
- H+ [cytoplasm] + iron [mitochondrion] => H+ [mitochondrion] + iron [cytoplasm]. antiport: H+ vs iron [m]<=>[c], encoded by KLMA_20485.
- H+ [mitochondrion] + iron [cytoplasm] => H+ [cytoplasm] + iron [mitochondrion]. antiport: H+ vs iron [m]<=>[c], encoded by KLMA_50433.
- H+ [cytoplasm] + iron [mitochondrion] => H+ [mitochondrion] + iron [cytoplasm]. antiport: H+ vs iron [m]<=>[c], encoded by KLMA_50433.
- H+ [mitochondrion] + iron [cytoplasm] => H+ [cytoplasm] + iron [mitochondrion]. antiport: H+ vs iron [m]<=>[c], encoded by KLMA_50396.
- H+ [cytoplasm] + iron [mitochondrion] => H+ [mitochondrion] + iron [cytoplasm]. antiport: H+ vs iron [m]<=>[c], encoded by KLMA_50396.
- iron [cytoplasm] => iron [extracellular]. diffusion: iron [e]<=>[c], encoded by KLMA_50592.
- H+ [cytoplasm] + iron [extracellular] => H+ [extracellular] + iron [cytoplasm]. antiport: H+ vs iron [c]<=>[e], encoded by KLMA_20795.
- iron [cytoplasm] => iron [extracellular]. diffusion: iron [e]<=>[c], encoded by KLMA_10712.
- H+ [cytoplasm] + iron [extracellular] => H+ [extracellular] + iron [cytoplasm]. antiport: H+ vs iron [c]<=>[e], encoded by KLMA_20485.
- iron [cytoplasm] => iron [extracellular]. diffusion: iron [e]<=>[c], encoded by KLMA_50274.
- H+ [cytoplasm] + iron [extracellular] => H+ [extracellular] + iron [cytoplasm]. antiport: H+ vs iron [c]<=>[e], encoded by KLMA_50433.
- iron [cytoplasm] => iron [extracellular]. diffusion: iron [e]<=>[c], encoded by KLMA_20129.
- iron [extracellular] => iron [cytoplasm]. diffusion: iron [e]<=>[c], encoded by KLMA_50592.
- iron [cytoplasm] => iron [extracellular]. diffusion: iron [e]<=>[c], encoded by KLMA_60187.
- iron [extracellular] => iron [cytoplasm]. diffusion: iron [e]<=>[c], encoded by KLMA_10712.
- iron [cytoplasm] => iron [extracellular]. diffusion: iron [e]<=>[c], encoded by KLMA_50625.
- iron [extracellular] => iron [cytoplasm]. diffusion: iron [e]<=>[c], encoded by KLMA_50274.
- iron [cytoplasm] => iron [extracellular]. diffusion: iron [e]<=>[c], encoded by KLMA_70045.
- iron [extracellular] => iron [cytoplasm]. diffusion: iron [e]<=>[c], encoded by KLMA_20129.
- iron [cytoplasm] => iron [extracellular]. diffusion: iron [e]<=>[c], encoded by KLMA_40361.
- iron [extracellular] => iron [cytoplasm]. diffusion: iron [e]<=>[c], encoded by KLMA_60187.
- iron [cytoplasm] => iron [extracellular]. diffusion: iron [e]<=>[c], encoded by KLMA_30617.
- iron [extracellular] => iron [cytoplasm]. diffusion: iron [e]<=>[c], encoded by KLMA_50625.
- iron [cytoplasm] => iron [extracellular]. diffusion: iron [e]<=>[c], encoded by KLMA_20691.
- iron [extracellular] => iron [cytoplasm]. diffusion: iron [e]<=>[c], encoded by KLMA_70045.
- iron [cytoplasm] => iron [extracellular]. diffusion: iron [e]<=>[c], encoded by KLMA_20459.
- iron [extracellular] => iron [cytoplasm]. diffusion: iron [e]<=>[c], encoded by KLMA_40361.
- iron [cytoplasm] => iron [extracellular]. diffusion: iron [e]<=>[c], encoded by KLMA_80367.
- iron [extracellular] => iron [cytoplasm]. diffusion: iron [e]<=>[c], encoded by KLMA_30617.
- iron [extracellular] => iron [cytoplasm]. diffusion: iron [e]<=>[c], encoded by KLMA_20691.
- iron [extracellular] => iron [cytoplasm]. diffusion: iron [e]<=>[c], encoded by KLMA_20459.
- iron [extracellular] => iron [cytoplasm]. diffusion: iron [e]<=>[c], encoded by KLMA_80367.
- H+ [extracellular] + L-alanine [extracellular] => H+ [cytoplasm] + L-alanine [cytoplasm]. symport: H+, L-alanine [e]=>[c], encoded by KLMA_50040.
- L-alanine [cytoplasm] + H+ [extracellular] => H+ [cytoplasm] + L-alanine [extracellular]. antiport: H+ vs L-alanine [e]<=>[c], encoded by KLMA_80416.
- H+ [extracellular] + L-alanine [extracellular] => H+ [cytoplasm] + L-alanine [cytoplasm]. symport: H+, L-alanine [e]=>[c], encoded by KLMA_20833.
- L-alanine [cytoplasm] + H+ [extracellular] => H+ [cytoplasm] + L-alanine [extracellular]. antiport: H+ vs L-alanine [e]<=>[c], encoded by KLMA_50233.
- H+ [extracellular] + L-alanine [extracellular] => H+ [cytoplasm] + L-alanine [cytoplasm]. symport: H+, L-alanine [e]=>[c], encoded by KLMA_50637.
- L-alanine [cytoplasm] + H+ [extracellular] => H+ [cytoplasm] + L-alanine [extracellular]. antiport: H+ vs L-alanine [e]<=>[c], encoded by KLMA_50232.
- H+ [extracellular] + L-alanine [extracellular] => H+ [cytoplasm] + L-alanine [cytoplasm]. symport: H+, L-alanine [e]=>[c], encoded by KLMA_10106.
- L-alanine [cytoplasm] + H+ [extracellular] => H+ [cytoplasm] + L-alanine [extracellular]. antiport: H+ vs L-alanine [e]<=>[c], encoded by KLMA_10532.
- H+ [extracellular] + L-alanine [extracellular] => H+ [cytoplasm] + L-alanine [cytoplasm]. symport: H+, L-alanine [e]=>[c], encoded by KLMA_60074.
- L-alanine [cytoplasm] + H+ [extracellular] => H+ [cytoplasm] + L-alanine [extracellular]. antiport: H+ vs L-alanine [e]<=>[c], encoded by KLMA_80174.
- H+ [extracellular] + L-alanine [extracellular] => H+ [cytoplasm] + L-alanine [cytoplasm]. symport: H+, L-alanine [e]=>[c], encoded by KLMA_10394.
- L-alanine [cytoplasm] + H+ [extracellular] => H+ [cytoplasm] + L-alanine [extracellular]. antiport: H+ vs L-alanine [e]<=>[c], encoded by KLMA_40123.
- H+ [extracellular] + L-alanine [extracellular] => H+ [cytoplasm] + L-alanine [cytoplasm]. symport: H+, L-alanine [e]=>[c], encoded by KLMA_10071.
- L-alanine [cytoplasm] + H+ [extracellular] => H+ [cytoplasm] + L-alanine [extracellular]. antiport: H+ vs L-alanine [e]<=>[c], encoded by KLMA_60074.
- H+ [extracellular] + L-alanine [extracellular] => H+ [cytoplasm] + L-alanine [cytoplasm]. symport: H+, L-alanine [e]=>[c], encoded by KLMA_80054.
- L-alanine [cytoplasm] + H+ [extracellular] => H+ [cytoplasm] + L-alanine [extracellular]. antiport: H+ vs L-alanine [e]<=>[c], encoded by KLMA_10789.
- H+ [extracellular] + L-alanine [extracellular] => H+ [cytoplasm] + L-alanine [cytoplasm]. symport: H+, L-alanine [e]=>[c], encoded by KLMA_30509.
- L-alanine [cytoplasm] + H+ [extracellular] => H+ [cytoplasm] + L-alanine [extracellular]. antiport: H+ vs L-alanine [e]<=>[c], encoded by KLMA_10394.
- H+ [extracellular] + L-alanine [extracellular] => H+ [cytoplasm] + L-alanine [cytoplasm]. symport: H+, L-alanine [e]=>[c], encoded by KLMA_10107.
- L-alanine [cytoplasm] + H+ [extracellular] => H+ [cytoplasm] + L-alanine [extracellular]. antiport: H+ vs L-alanine [e]<=>[c], encoded by KLMA_10071.
- H+ [extracellular] + L-alanine [extracellular] => H+ [cytoplasm] + L-alanine [cytoplasm]. symport: H+, L-alanine [e]=>[c], encoded by KLMA_30073.
- L-alanine [cytoplasm] + H+ [extracellular] => H+ [cytoplasm] + L-alanine [extracellular]. antiport: H+ vs L-alanine [e]<=>[c], encoded by KLMA_80054.
- H+ [extracellular] + L-alanine [extracellular] => H+ [cytoplasm] + L-alanine [cytoplasm]. symport: H+, L-alanine [e]=>[c], encoded by KLMA_70214.
- L-alanine [cytoplasm] + H+ [extracellular] => H+ [cytoplasm] + L-alanine [extracellular]. antiport: H+ vs L-alanine [e]<=>[c], encoded by KLMA_20366.
- H+ [extracellular] + L-alanine [extracellular] => H+ [cytoplasm] + L-alanine [cytoplasm]. symport: H+, L-alanine [e]=>[c], encoded by KLMA_80416.
- L-alanine [cytoplasm] + H+ [extracellular] => H+ [cytoplasm] + L-alanine [extracellular]. antiport: H+ vs L-alanine [e]<=>[c], encoded by KLMA_30073.
- H+ [extracellular] + L-alanine [extracellular] => H+ [cytoplasm] + L-alanine [cytoplasm]. symport: H+, L-alanine [e]=>[c], encoded by KLMA_30017.
- H+ [extracellular] + L-alanine [extracellular] => H+ [cytoplasm] + L-alanine [cytoplasm]. symport: H+, L-alanine [e]=>[c], encoded by KLMA_60221.
- H+ [extracellular] + L-alanine [extracellular] => H+ [cytoplasm] + L-alanine [cytoplasm]. symport: H+, L-alanine [e]=>[c], encoded by KLMA_50232.
- H+ [extracellular] + L-alanine [extracellular] => H+ [cytoplasm] + L-alanine [cytoplasm]. symport: H+, L-alanine [e]=>[c], encoded by KLMA_30352.
- H+ [extracellular] + L-alanine [extracellular] => H+ [cytoplasm] + L-alanine [cytoplasm]. symport: H+, L-alanine [e]=>[c], encoded by KLMA_50507.
- H+ [extracellular] + L-alanine [extracellular] => H+ [cytoplasm] + L-alanine [cytoplasm]. symport: H+, L-alanine [e]=>[c], encoded by KLMA_10532.
- H+ [extracellular] + L-alanine [extracellular] => H+ [cytoplasm] + L-alanine [cytoplasm]. symport: H+, L-alanine [e]=>[c], encoded by KLMA_10386.
- H+ [extracellular] + L-alanine [extracellular] => H+ [cytoplasm] + L-alanine [cytoplasm]. symport: H+, L-alanine [e]=>[c], encoded by KLMA_70384.
- H+ [extracellular] + L-alanine [extracellular] => H+ [cytoplasm] + L-alanine [cytoplasm]. symport: H+, L-alanine [e]=>[c], encoded by KLMA_80006.
- H+ [extracellular] + L-alanine [extracellular] => H+ [cytoplasm] + L-alanine [cytoplasm]. symport: H+, L-alanine [e]=>[c], encoded by KLMA_10102.
- H+ [extracellular] + L-alanine [extracellular] => H+ [cytoplasm] + L-alanine [cytoplasm]. symport: H+, L-alanine [e]=>[c], encoded by KLMA_80007.
- H+ [extracellular] + L-alanine [extracellular] => H+ [cytoplasm] + L-alanine [cytoplasm]. symport: H+, L-alanine [e]=>[c], encoded by KLMA_60557.
- H+ [extracellular] + L-alanine [extracellular] => H+ [cytoplasm] + L-alanine [cytoplasm]. symport: H+, L-alanine [e]=>[c], encoded by KLMA_70424.
- H+ [extracellular] + L-alanine [extracellular] => H+ [cytoplasm] + L-alanine [cytoplasm]. symport: H+, L-alanine [e]=>[c], encoded by KLMA_80233.
- H+ [extracellular] + L-alanine [extracellular] => H+ [cytoplasm] + L-alanine [cytoplasm]. symport: H+, L-alanine [e]=>[c], encoded by KLMA_70152.
- H+ [extracellular] + L-alanine [extracellular] => H+ [cytoplasm] + L-alanine [cytoplasm]. symport: H+, L-alanine [e]=>[c], encoded by KLMA_80122.
- H+ [extracellular] + L-alanine [extracellular] => H+ [cytoplasm] + L-alanine [cytoplasm]. symport: H+, L-alanine [e]=>[c], encoded by KLMA_40123.
- H+ [extracellular] + L-alanine [extracellular] => H+ [cytoplasm] + L-alanine [cytoplasm]. symport: H+, L-alanine [e]=>[c], encoded by KLMA_10005.
- H+ [cytoplasm] + L-alanine [extracellular] => L-alanine [cytoplasm] + H+ [extracellular]. antiport: H+ vs L-alanine [e]<=>[c], encoded by KLMA_80416.
- H+ [cytoplasm] + L-alanine [extracellular] => L-alanine [cytoplasm] + H+ [extracellular]. antiport: H+ vs L-alanine [e]<=>[c], encoded by KLMA_50233.
- H+ [cytoplasm] + L-alanine [extracellular] => L-alanine [cytoplasm] + H+ [extracellular]. antiport: H+ vs L-alanine [e]<=>[c], encoded by KLMA_50232.
- H+ [cytoplasm] + L-alanine [extracellular] => L-alanine [cytoplasm] + H+ [extracellular]. antiport: H+ vs L-alanine [e]<=>[c], encoded by KLMA_10532.
- H+ [cytoplasm] + L-alanine [extracellular] => L-alanine [cytoplasm] + H+ [extracellular]. antiport: H+ vs L-alanine [e]<=>[c], encoded by KLMA_80174.
- H+ [cytoplasm] + L-alanine [extracellular] => L-alanine [cytoplasm] + H+ [extracellular]. antiport: H+ vs L-alanine [e]<=>[c], encoded by KLMA_40123.
- H+ [cytoplasm] + L-alanine [extracellular] => L-alanine [cytoplasm] + H+ [extracellular]. antiport: H+ vs L-alanine [e]<=>[c], encoded by KLMA_60074.
- H+ [cytoplasm] + L-alanine [extracellular] => L-alanine [cytoplasm] + H+ [extracellular]. antiport: H+ vs L-alanine [e]<=>[c], encoded by KLMA_10789.
- H+ [cytoplasm] + L-alanine [extracellular] => L-alanine [cytoplasm] + H+ [extracellular]. antiport: H+ vs L-alanine [e]<=>[c], encoded by KLMA_10394.
- H+ [cytoplasm] + L-alanine [extracellular] => L-alanine [cytoplasm] + H+ [extracellular]. antiport: H+ vs L-alanine [e]<=>[c], encoded by KLMA_10071.
- H+ [cytoplasm] + L-alanine [extracellular] => L-alanine [cytoplasm] + H+ [extracellular]. antiport: H+ vs L-alanine [e]<=>[c], encoded by KLMA_80054.
- H+ [cytoplasm] + L-alanine [extracellular] => L-alanine [cytoplasm] + H+ [extracellular]. antiport: H+ vs L-alanine [e]<=>[c], encoded by KLMA_20366.
- H+ [cytoplasm] + L-alanine [extracellular] => L-alanine [cytoplasm] + H+ [extracellular]. antiport: H+ vs L-alanine [e]<=>[c], encoded by KLMA_30073.
- H+ [extracellular] + L-arabinose [extracellular] => H+ [cytoplasm] + L-arabinose [cytoplasm]. symport: H+, L-arabinose [e]<=>[c], encoded by KLMA_50362.
- H+ [cytoplasm] + L-arabinose [cytoplasm] => H+ [extracellular] + L-arabinose [extracellular]. symport: H+, L-arabinose [e]<=>[c], encoded by KLMA_50362.
- H+ [extracellular] + L-arabinose [extracellular] => H+ [cytoplasm] + L-arabinose [cytoplasm]. symport: H+, L-arabinose [e]<=>[c], encoded by KLMA_20402.
- H+ [cytoplasm] + L-arabinose [cytoplasm] => H+ [extracellular] + L-arabinose [extracellular]. symport: H+, L-arabinose [e]<=>[c], encoded by KLMA_20402.
- H+ [extracellular] + L-arabinose [extracellular] => H+ [cytoplasm] + L-arabinose [cytoplasm]. symport: H+, L-arabinose [e]<=>[c], encoded by KLMA_20580.
- H+ [cytoplasm] + L-arabinose [cytoplasm] => H+ [extracellular] + L-arabinose [extracellular]. symport: H+, L-arabinose [e]<=>[c], encoded by KLMA_20580.
- H+ [extracellular] + L-arabinose [extracellular] => H+ [cytoplasm] + L-arabinose [cytoplasm]. symport: H+, L-arabinose [e]<=>[c], encoded by KLMA_70050.
- H+ [cytoplasm] + L-arabinose [cytoplasm] => H+ [extracellular] + L-arabinose [extracellular]. symport: H+, L-arabinose [e]<=>[c], encoded by KLMA_70050.
- H+ [extracellular] + L-arabinose [extracellular] => H+ [cytoplasm] + L-arabinose [cytoplasm]. symport: H+, L-arabinose [e]<=>[c], encoded by KLMA_20830.
- H+ [cytoplasm] + L-arabinose [cytoplasm] => H+ [extracellular] + L-arabinose [extracellular]. symport: H+, L-arabinose [e]<=>[c], encoded by KLMA_20830.
- H+ [extracellular] + L-arabinose [extracellular] => H+ [cytoplasm] + L-arabinose [cytoplasm]. symport: H+, L-arabinose [e]<=>[c], encoded by KLMA_30010.
- H+ [cytoplasm] + L-arabinose [cytoplasm] => H+ [extracellular] + L-arabinose [extracellular]. symport: H+, L-arabinose [e]<=>[c], encoded by KLMA_30010.
- H+ [extracellular] + L-arabinose [extracellular] => H+ [cytoplasm] + L-arabinose [cytoplasm]. symport: H+, L-arabinose [e]<=>[c], encoded by KLMA_30728.
- H+ [cytoplasm] + L-arabinose [cytoplasm] => H+ [extracellular] + L-arabinose [extracellular]. symport: H+, L-arabinose [e]<=>[c], encoded by KLMA_30728.
- H+ [extracellular] + L-arabinose [extracellular] => H+ [cytoplasm] + L-arabinose [cytoplasm]. symport: H+, L-arabinose [e]<=>[c], encoded by KLMA_80005.
- H+ [cytoplasm] + L-arabinose [cytoplasm] => H+ [extracellular] + L-arabinose [extracellular]. symport: H+, L-arabinose [e]<=>[c], encoded by KLMA_80005.
- H+ [extracellular] + L-arabinose [extracellular] => H+ [cytoplasm] + L-arabinose [cytoplasm]. symport: H+, L-arabinose [e]<=>[c], encoded by KLMA_20638.
- H+ [cytoplasm] + L-arabinose [cytoplasm] => H+ [extracellular] + L-arabinose [extracellular]. symport: H+, L-arabinose [e]<=>[c], encoded by KLMA_20638.
- H+ [extracellular] + L-arabinose [extracellular] => H+ [cytoplasm] + L-arabinose [cytoplasm]. symport: H+, L-arabinose [e]<=>[c], encoded by KLMA_50363.
- H+ [cytoplasm] + L-arabinose [cytoplasm] => H+ [extracellular] + L-arabinose [extracellular]. symport: H+, L-arabinose [e]<=>[c], encoded by KLMA_50363.
- H+ [extracellular] + L-arabinose [extracellular] => H+ [cytoplasm] + L-arabinose [cytoplasm]. symport: H+, L-arabinose [e]<=>[c], encoded by KLMA_10545.
- H+ [cytoplasm] + L-arabinose [cytoplasm] => H+ [extracellular] + L-arabinose [extracellular]. symport: H+, L-arabinose [e]<=>[c], encoded by KLMA_10545.
- H+ [extracellular] + L-arabinose [extracellular] => H+ [cytoplasm] + L-arabinose [cytoplasm]. symport: H+, L-arabinose [e]<=>[c], encoded by KLMA_50364.
- H+ [cytoplasm] + L-arabinose [cytoplasm] => H+ [extracellular] + L-arabinose [extracellular]. symport: H+, L-arabinose [e]<=>[c], encoded by KLMA_50364.
- H+ [extracellular] + L-arabinose [extracellular] => H+ [cytoplasm] + L-arabinose [cytoplasm]. symport: H+, L-arabinose [e]<=>[c], encoded by KLMA_60507.
- H+ [cytoplasm] + L-arabinose [cytoplasm] => H+ [extracellular] + L-arabinose [extracellular]. symport: H+, L-arabinose [e]<=>[c], encoded by KLMA_60507.
- H+ [extracellular] + L-arabinose [extracellular] => H+ [cytoplasm] + L-arabinose [cytoplasm]. symport: H+, L-arabinose [e]<=>[c], encoded by KLMA_30607.
- H+ [cytoplasm] + L-arabinose [cytoplasm] => H+ [extracellular] + L-arabinose [extracellular]. symport: H+, L-arabinose [e]<=>[c], encoded by KLMA_30607.
- H+ [extracellular] + L-arabinose [extracellular] => H+ [cytoplasm] + L-arabinose [cytoplasm]. symport: H+, L-arabinose [e]<=>[c], encoded by KLMA_60180.
- H+ [cytoplasm] + L-arabinose [cytoplasm] => H+ [extracellular] + L-arabinose [extracellular]. symport: H+, L-arabinose [e]<=>[c], encoded by KLMA_60180.
- H+ [extracellular] + L-arabinose [extracellular] => H+ [cytoplasm] + L-arabinose [cytoplasm]. symport: H+, L-arabinose [e]<=>[c], encoded by KLMA_70145.
- H+ [cytoplasm] + L-arabinose [cytoplasm] => H+ [extracellular] + L-arabinose [extracellular]. symport: H+, L-arabinose [e]<=>[c], encoded by KLMA_70145.
- H+ [extracellular] + L-arabinose [extracellular] => H+ [cytoplasm] + L-arabinose [cytoplasm]. symport: H+, L-arabinose [e]<=>[c], encoded by KLMA_80101.
- H+ [cytoplasm] + L-arabinose [cytoplasm] => H+ [extracellular] + L-arabinose [extracellular]. symport: H+, L-arabinose [e]<=>[c], encoded by KLMA_80101.
- H+ [extracellular] + L-arabinose [extracellular] => H+ [cytoplasm] + L-arabinose [cytoplasm]. symport: H+, L-arabinose [e]<=>[c], encoded by KLMA_10546.
- H+ [cytoplasm] + L-arabinose [cytoplasm] => H+ [extracellular] + L-arabinose [extracellular]. symport: H+, L-arabinose [e]<=>[c], encoded by KLMA_10546.
- H+ [extracellular] + L-arabinose [extracellular] => H+ [cytoplasm] + L-arabinose [cytoplasm]. symport: H+, L-arabinose [e]<=>[c], encoded by KLMA_10547.
- H+ [cytoplasm] + L-arabinose [cytoplasm] => H+ [extracellular] + L-arabinose [extracellular]. symport: H+, L-arabinose [e]<=>[c], encoded by KLMA_10547.
- H+ [extracellular] + L-arabinose [extracellular] => H+ [cytoplasm] + L-arabinose [cytoplasm]. symport: H+, L-arabinose [e]<=>[c], encoded by KLMA_50032.
- H+ [cytoplasm] + L-arabinose [cytoplasm] => H+ [extracellular] + L-arabinose [extracellular]. symport: H+, L-arabinose [e]<=>[c], encoded by KLMA_50032.
- H+ [extracellular] + L-arabinose [extracellular] => H+ [cytoplasm] + L-arabinose [cytoplasm]. symport: H+, L-arabinose [e]<=>[c], encoded by KLMA_80389.
- H+ [cytoplasm] + L-arabinose [cytoplasm] => H+ [extracellular] + L-arabinose [extracellular]. symport: H+, L-arabinose [e]<=>[c], encoded by KLMA_80389.
- H+ [extracellular] + L-arabinose [extracellular] => H+ [cytoplasm] + L-arabinose [cytoplasm]. symport: H+, L-arabinose [e]<=>[c], encoded by KLMA_70003.
- H+ [cytoplasm] + L-arabinose [cytoplasm] => H+ [extracellular] + L-arabinose [extracellular]. symport: H+, L-arabinose [e]<=>[c], encoded by KLMA_70003.
- H+ [extracellular] + L-arabinose [extracellular] => H+ [cytoplasm] + L-arabinose [cytoplasm]. symport: H+, L-arabinose [e]<=>[c], encoded by KLMA_80273.
- H+ [cytoplasm] + L-arabinose [cytoplasm] => H+ [extracellular] + L-arabinose [extracellular]. symport: H+, L-arabinose [e]<=>[c], encoded by KLMA_80273.
- H+ [extracellular] + L-arabinose [extracellular] => H+ [cytoplasm] + L-arabinose [cytoplasm]. symport: H+, L-arabinose [e]<=>[c], encoded by KLMA_50360.
- H+ [cytoplasm] + L-arabinose [cytoplasm] => H+ [extracellular] + L-arabinose [extracellular]. symport: H+, L-arabinose [e]<=>[c], encoded by KLMA_50360.
- H+ [extracellular] + L-arabinose [extracellular] => H+ [cytoplasm] + L-arabinose [cytoplasm]. symport: H+, L-arabinose [e]<=>[c], encoded by KLMA_50361.
- H+ [cytoplasm] + L-arabinose [cytoplasm] => H+ [extracellular] + L-arabinose [extracellular]. symport: H+, L-arabinose [e]<=>[c], encoded by KLMA_50361.
- H+ [extracellular] + L-aspartate [extracellular] => H+ [cytoplasm] + L-aspartate [cytoplasm]. symport: H+, L-aspartate [e]=>[c], encoded by KLMA_10102.
- L-aspartate [cytoplasm] + H+ [extracellular] => H+ [cytoplasm] + L-aspartate [extracellular]. antiport: H+ vs L-aspartate [e]<=>[c], encoded by KLMA_80174.
- H+ [extracellular] + L-aspartate [extracellular] => H+ [cytoplasm] + L-aspartate [cytoplasm]. symport: H+, L-aspartate [e]=>[c], encoded by KLMA_70152.
- L-aspartate [cytoplasm] + H+ [extracellular] => H+ [cytoplasm] + L-aspartate [extracellular]. antiport: H+ vs L-aspartate [e]<=>[c], encoded by KLMA_10789.
- H+ [extracellular] + L-aspartate [extracellular] => H+ [cytoplasm] + L-aspartate [cytoplasm]. symport: H+, L-aspartate [e]=>[c], encoded by KLMA_80122.
- L-aspartate [cytoplasm] + H+ [extracellular] => H+ [cytoplasm] + L-aspartate [extracellular]. antiport: H+ vs L-aspartate [e]<=>[c], encoded by KLMA_20366.
- H+ [cytoplasm] + L-aspartate [extracellular] => L-aspartate [cytoplasm] + H+ [extracellular]. antiport: H+ vs L-aspartate [e]<=>[c], encoded by KLMA_80174.
- L-aspartate [cytoplasm] + H+ [extracellular] => H+ [cytoplasm] + L-aspartate [extracellular]. antiport: H+ vs L-aspartate [e]<=>[c], encoded by KLMA_30073.
- H+ [cytoplasm] + L-aspartate [extracellular] => L-aspartate [cytoplasm] + H+ [extracellular]. antiport: H+ vs L-aspartate [e]<=>[c], encoded by KLMA_10789.
- L-aspartate [cytoplasm] + H+ [extracellular] => H+ [cytoplasm] + L-aspartate [extracellular]. antiport: H+ vs L-aspartate [e]<=>[c], encoded by KLMA_80416.